AGORA2 Streptococcus infantis ATCC 700779: Reactions with no subsystem
Organism: Streptococcus infantis ATCC 700779
4 reactions and 10 genes.

1. ATP synthase (four protons for one ATP) (ATPS4), EC 3.6.3.14
   ADP [cytosol] + 4 proton [extracellular space] + hydrogenphosphate [cytosol] => ATP [cytosol] + Water [cytosol] + 3 proton [cytosol]
   Genes: 889204.3.peg.1682 and 889204.3.peg.1683 and 889204.3.peg.1684 and 889204.3.peg.1685 and 889204.3.peg.1686 and 889204.3.peg.1687 and 889204.3.peg.1688 and 889204.3.peg.1689

2. Fe2 NAD oxidoreductase (FE2DH)
   2 Fe2+ + proton + Nicotinamide adenine dinucleotide <=> 2 Fe3+ + Nicotinamide adenine dinucleotide - reduced  (cytosol)
   Genes: g.3632.peg.690

3. biomass111
   0.0079397 10-Formyltetrahydrofolate + 0.0079397 2-Demethylmenaquinone 8 + 0.0079397 5-Methyltetrahydrofolate + 0.0079397 acyl carrier protein + 0.0018061 Peptidoglycan polymer (n subunits) + 0.0079397 Adenosylcobalamin + 0.0018061 Anteisoheptadecanoyllipoteichoic acid (n=24), linked, unsubstituted + 0.0018061 Anteisoheptadecanoyllipoteichoic acid (n=24), linked, N-acetyl-D-glucosamine + 0.0018061 Anteisoheptadecanoyllipoteichoic acid (n=24), linked, D-alanine substituted + 0.0018061 Anteisoheptadecanoyllipoteichoic acid (n=24), linked, glucose substituted + 0.26756 L-alanine + 0.0079397 S-Adenosyl-L-methionine + 0.1934 L-arginine + 0.14833 L-asparagine + 0.14833 L-aspartate + 41.2914 ATP + 0.0079397 calcium(2+) + 0.0079397 Chloride + 0.0085871 cardiolipin (tetraoctadecanoyl, n-C18:0) + 0.0085871 cardiolipin (14-methyl-hexadecanoyl, anteiso-C17) + 0.0085871 cardiolipin (15-methyl-hexadecanoyl, iso-C17) + 0.0079397 Coenzyme A + 0.0079397 Co2+ + 0.026124 CTP + 0.0079397 Cu2+ + 0.056954 L-cysteine + 0.016521 dATP + 0.010356 dCTP + 0.010356 dGTP + DNA replication + 0.016521 dTTP + 0.0079397 Flavin adenine dinucleotide oxidized + 0.0079397 Fe2+ + 0.0079397 Fe3+ + 0.26101 L-glutamine + 0.26101 L-glutamate + 0.40933 Glycine + 0.0018061 glycerol teichoic acid (n=45), linked, unsubstituted + 0.0018061 glycerol teichoic acid (n=45), linked, D-ala substituted + 0.0018061 glycerol teichoic acid (n=45), linked, glucose substituted + 0.0079397 Reduced glutathione + 0.042403 GTP + 41.257 proton + 0.081948 L-histidine + 0.0018061 Isoheptadecanoyllipoteichoic acid (n=24), linked, unsubstituted + 0.0018061 Isoheptadecanoyllipoteichoic acid (n=24), linked, N-acetyl-D-glucosamine + 0.0018061 Isoheptadecanoyllipoteichoic acid (n=24), linked, D-alanine substituted + 0.0018061 Isoheptadecanoyllipoteichoic acid (n=24), linked, glucose substituted + 0.27043 L-isoleucine + 0.0079397 potassium + 0.34746 L-leucine + 0.3237 L-lysine + 0.1135 L-methionine + 0.0079397 magnesium + 0.0079397 Mn2+ + 0.0079397 Menaquinone 8 + 0.0079397 Nicotinamide adenine dinucleotide + 0.0079397 Nicotinamide adenine dinucleotide phosphate + 0.0085871 phosphatidylethanolamine (dioctadecanoyl, n-C18:0) + 0.0085871 Phosphatidylethanolamine (14-methyl-hexadecanoyl, anteiso-C17) + 0.0085871 Phosphatidylethanolamine (15-methyl-hexadecanoyl, iso-C17) + 0.0085871 Phosphatidylglycerol (dioctadecanoyl, n-C18:0) + 0.0085871 Phosphatidylglycerol (14-methyl-hexadecanoyl, anteiso-C17) + 0.0085871 Phosphatidylglycerol (15-methyl-hexadecanoyl, iso-C17) + 0.17619 L-phenylalanine + 0.0079397 Protoheme + 0.16103 L-proline + Protein biosynthesis + 0.0079397 Putrescine + 0.0079397 Pyridoxal 5-phosphate + 0.0079397 Ubiquinone-8 + 0.0079397 Riboflavin + RNA transcription + 0.21675 L-serine + 0.0079397 Siroheme + 0.0079397 sulfate + 0.0079397 Spermidine + 0.0018061 Stearoyllipoteichoic acid (n=24), linked, unsubstituted + 0.0018061 Stearoyllipoteichoic acid (n=24), linked, N-acetyl-D-glucosamine + 0.0018061 Stearoyllipoteichoic acid (n=24), linked, D-alanine substituted + 0.0018061 Stearoyllipoteichoic acid (n=24), linked, glucose substituted + 0.0018061 minor teichoic acid (acetylgalactosamine glucose phosphate, n=30) + 0.0079397 5,6,7,8-Tetrahydrofolate + 0.0079397 Thiamine diphosphate + 0.18684 L-threonine + 0.054496 L-tryptophan + 0.11104 L-tyrosine + 0.0018061 Undecaprenyl diphosphate + 0.028225 UTP + 0.30772 L-valine + 0.0079397 Zinc => 0.0072242 Peptidoglycan polymer (n-1 subunits) + 41.257 ADP + 0.0079397 apoprotein + Produced biomass + 0.0079397 Cobinamide + 0.0079397 5,6-Dimethylbenzimidazole + 45.354 Water + 41.2491 hydrogenphosphate + 0.1849 Diphosphate  (cytosol)

4. flavin reductase (NAD) (FLVRx), EC 1.5.1.36, 1.5.1.41
   proton + Nicotinamide adenine dinucleotide - reduced + Riboflavin => Nicotinamide adenine dinucleotide + Reduced riboflavin  (cytosol)
   Genes: g.3632.peg.1138

Genes: 889204.3.peg.1682, 889204.3.peg.1683, 889204.3.peg.1684, 889204.3.peg.1685, 889204.3.peg.1686, 889204.3.peg.1687, 889204.3.peg.1688, 889204.3.peg.1689, g.3632.peg.690, g.3632.peg.1138